Nucleotide sugar metabolism in Escherichia coli 174900
Subsystem of AGORA2 Escherichia coli 174900, a genome-scale metabolic model of Escherichia coli 174900, version 2.01. It holds 6 reactions and 15 genes.

reaction | equation | compartment | EC | gene rule | PMID
GTP:alpha-D-glucose-1-phosphate guanylyltransferase | D-Glucose 1-phosphate + GTP + H+ → GDP-glucose + Diphosphate | cytosol | - | EC174900_RS06115 or WP_000011590.1 | -
CDP-3,6-dideoxy-D-glucose 2-epimerase | CDP-3,6-dideoxy-D-glucose ⇌ CDP-3,6-dideoxy-D-mannose | cytosol | - | EC174900_RS21715 or WP_000866672.1 | -
ADP:glucose-1-phosphate adenylyltransferase | ADP + D-Glucose 1-phosphate + H+ ⇌ ADP alpha-D-glucoside(2-) + phosphate | cytosol | - | WP_001090379.1 | -
Glucose-1-Phosphate Thymidylyltransferase | dTTP + D-Glucose 1-phosphate + H+ → dTDP-glucose(2-) + Diphosphate | cytosol | 2.7.7.24 | EC174900_RS03290 or EC174900_RS21730 or WP_000857521.1 or EC174900_RS12445 | -
DTDPglucose 4, 6-Dehydratase | dTDP-glucose(2-) → dTDP-4-dehydro-6-deoxy-alpha-D-glucose(2-) + H2O | cytosol | 4.2.1.46 | EC174900_RS12455 or WP_001226604.1 or EC174900_RS21725 or WP_001767434.1 | -
ATP:D-ribose-5-phosphate 1-phosphotransferase | ATP + alpha-D-Ribose 5-phosphate ⇌ ADP + H+ + D-Ribose 1,5-bisphosphate | cytosol | - | EC174900_RS07960 or WP_000068079.1 | -